adenosine deoxyribonucleotides de novo biosynthesis II in Escherichia coli O157:H7 str. Sakai
Subsystem of Escherichia_coli_O157:H7_str._Sakai_Metacyc (JunGeng/Microbiota-D3), a genome-scale metabolic model of Escherichia coli O157:H7 str. Sakai. It holds 3 reactions and 3 genes.

reaction | equation | compartment | EC | gene rule | PMID
2'-deoxyadenosine 5'-diphosphate:oxidized NrdH glutaredoxin-like protein oxidoreductase;ADP reductase | ADP + Reduced-NrdH-Proteins -> dADP + Oxidized-NrdH-Proteins + H2O | system | 1.17.4.1 | nrdF | -
dADP kinase | ATP + dADP -> ADP + dATP | system | 2.7.4.6 | ndk | -
ADP reductase | ADP + Red-Thioredoxin -> dADP + Ox-Thioredoxin + H2O | system | 1.17.4.1 | nrdB | -

Genes: ndk, nrdF, nrdB